One subsystem of 774.13 (emmamglass/PATHGENN), a genome-scale metabolic model of Bartonella bacilliformis: 7 reactions and 8 genes.
The model file names no subsystems; reactions are grouped by the subsystem or pathway that their identifiers have in BiGG, VMH, KEGG or MetaCyc, so a group may be only a fragment of its pathway.
Gene identifiers with a prefix, such as bbk:BARBAKC583_0320, appear to be sequence matches in KEGG and can belong to other species.

1. Atp:Nicotinamide-Nucleotide Adenylyltransferase, Nucleus, EC 2.7.7.1, 2.7.7.18
   Nicotinamide ribonucleotide + ATP <=> NAD + PPi  (cytosol)
   Genes: bbk:BARBAKC583_0320 or gdj:Gdia_1083

2. Atp:Nicotinamide-Nucleotide Adenylyltransferase, Nucleus, EC 2.7.7.1, 2.7.7.18
   Nicotinate ribonucleotide + ATP => PPi + Deamido-NAD  (cytosol)
   Genes: bbk:BARBAKC583_0320 or gdj:Gdia_1083

3. Nad(+) Synthetase, EC 6.3.1.5, 6.3.5.1
   Deamido-NAD + ATP + NH3 => NAD + PPi + AMP + 2 H+  (cytosol)
   Genes: bbk:BARBAKC583_0606

4. Quinolinate Synthase, EC 2.5.1.72
   Iminoaspartate + Glycerone-phosphate => Quinolinate + 2 H2O + Phosphate + H+  (cytosol)
   Genes: saga:M5M_19155

5. Rxnbwi-19.X, EC 2.7.1.23
   ATP + NAD <=> NADP + ADP + H+  (cytosol)
   Genes: bbk:BARBAKC583_0609

6. Nicotinate Phosphoribosyltransferase, EC 2.4.2.11
   PPi + Nicotinate ribonucleotide <=> Niacin + PRPP  (cytosol)
   Genes: bbk:BARBAKC583_1307 or aaxa:NCTC10138_01451

7. Nicotinamidase, EC 3.5.1.19, 3.5.1.4
   Nicotinamide + H2O <=> NH3 + Niacin  (cytosol)
   Genes: bbk:BARBAKC583_0960

Genes: bbk:BARBAKC583_0606, bbk:BARBAKC583_0320, gdj:Gdia_1083, saga:M5M_19155, bbk:BARBAKC583_0609, bbk:BARBAKC583_1307, aaxa:NCTC10138_01451, bbk:BARBAKC583_0960

Subsystem: Nicotinate and nicotinamide metabolism